Pathway: Biosynthesis of amino acids - Thermotoga sp. 2812B
KEGG pathway thq01230
Organism: Thermotoga sp. 2812B (Prokaryotes > Bacteria > Thermotogota > Thermotoga)
Derived from the reference map by orthology, which does not show that the pathway is active here.
Class: Pathway map

[Valine/isoleucine biosynthesis, pyruvate => valine / 2-oxobutanoate => isoleucine (module M00019, complete in this genome)]
(1) Pyruvate => (S)-2-Acetolactate. (S)-2-Acetolactate + CO2 <=> 2 Pyruvate (R00226, EC 2.2.1.6). Catalysed by acetolactate synthase I/II/III large subunit: T2812B_01940; acetolactate synthase I/III small subunit: ilvH (T2812B_01935).
(2) (S)-2-Acetolactate <=> 3-Hydroxy-3-methyl-2-oxobutanoic acid (R05071, EC 1.1.1.86). Catalysed by ketol-acid reductoisomerase: T2812B_01930.
(3) 3-Hydroxy-3-methyl-2-oxobutanoic acid => (R)-2,3-Dihydroxy-3-methylbutanoate. (R)-2,3-Dihydroxy-3-methylbutanoate + NADP+ <=> 3-Hydroxy-3-methyl-2-oxobutanoic acid + NADPH + H+ (R04440, EC 1.1.1.86). Catalysed by ketol-acid reductoisomerase: T2812B_01930.
  Alternative to steps 2-3: (S)-2-Acetolactate => (R)-2,3-Dihydroxy-3-methylbutanoate. (R)-2,3-Dihydroxy-3-methylbutanoate + NADP+ <=> (S)-2-Acetolactate + NADPH + H+ (R04439, EC 1.1.1.86). Catalysed by ketol-acid reductoisomerase: T2812B_01930.
(4) (R)-2,3-Dihydroxy-3-methylbutanoate => 3-Methyl-2-oxobutanoic acid. (R)-2,3-Dihydroxy-3-methylbutanoate <=> 3-Methyl-2-oxobutanoic acid + H2O (R04441, EC 4.2.1.9). Catalysed by dihydroxy-acid dehydratase: T2812B_01925.
(5) 3-Methyl-2-oxobutanoic acid <=> L-Valine. L-Valine + 2-Oxoglutarate <=> 3-Methyl-2-oxobutanoic acid + L-Glutamate (R01214, EC 2.6.1.42). Catalysed by branched-chain amino acid aminotransferase: T2812B_00485.
(6) New starting compound: 2-Oxobutanoate => (S)-2-Aceto-2-hydroxybutanoate. Pyruvate + 2-Oxobutanoate <=> (S)-2-Aceto-2-hydroxybutanoate + CO2 (R08648, EC 2.2.1.6). Catalysed by acetolactate synthase I/II/III large subunit: T2812B_01940; acetolactate synthase I/III small subunit: ilvH.
(7) (S)-2-Aceto-2-hydroxybutanoate <=> (R)-3-Hydroxy-3-methyl-2-oxopentanoate (R05069, EC 1.1.1.86). Catalysed by ketol-acid reductoisomerase: T2812B_01930.
(8) (R)-3-Hydroxy-3-methyl-2-oxopentanoate => (R)-2,3-Dihydroxy-3-methylpentanoate. (R)-2,3-Dihydroxy-3-methylpentanoate + NADP+ <=> (R)-3-Hydroxy-3-methyl-2-oxopentanoate + NADPH + H+ (R05068, EC 1.1.1.86). Catalysed by ketol-acid reductoisomerase: T2812B_01930.
(9) (R)-2,3-Dihydroxy-3-methylpentanoate => (S)-3-Methyl-2-oxopentanoic acid. (R)-2,3-Dihydroxy-3-methylpentanoate <=> (S)-3-Methyl-2-oxopentanoic acid + H2O (R05070, EC 4.2.1.9). Catalysed by dihydroxy-acid dehydratase: T2812B_01925.
(10) (S)-3-Methyl-2-oxopentanoic acid <=> L-Isoleucine. L-Isoleucine + 2-Oxoglutarate <=> (S)-3-Methyl-2-oxopentanoic acid + L-Glutamate (R02199, EC 2.6.1.42). Catalysed by branched-chain amino acid aminotransferase: T2812B_00485.

[Histidine biosynthesis, PRPP => histidine (module M00026, complete in this genome)]
(1) 5-Phospho-alpha-D-ribose 1-diphosphate => 1-(5-Phospho-D-ribosyl)-ATP. 1-(5-Phospho-D-ribosyl)-ATP + Diphosphate <=> ATP + 5-Phospho-alpha-D-ribose 1-diphosphate (R01071, EC 2.4.2.17). Catalysed by ATP phosphoribosyltransferase: hisG (T2812B_08825).
(2) 1-(5-Phospho-D-ribosyl)-ATP => Phosphoribosyl-AMP. 1-(5-Phospho-D-ribosyl)-ATP + H2O <=> Phosphoribosyl-AMP + Diphosphate (R04035, EC 3.6.1.31). Catalysed by phosphoribosyl-AMP cyclohydrolase / phosphoribosyl-ATP pyrophosphohydrolase: T2812B_08860.
(3) Phosphoribosyl-AMP => 5-(5-Phospho-D-ribosylaminoformimino)-1-(5-phosphoribosyl)-imidazole-4-carboxamide. Phosphoribosyl-AMP + H2O <=> 5-(5-Phospho-D-ribosylaminoformimino)-1-(5-phosphoribosyl)-imidazole-4-carboxamide (R04037, EC 3.5.4.19). Catalysed by phosphoribosyl-AMP cyclohydrolase / phosphoribosyl-ATP pyrophosphohydrolase: T2812B_08860.
(4) 5-(5-Phospho-D-ribosylaminoformimino)-1-(5-phosphoribosyl)-imidazole-4-carboxamide <=> N-(5'-Phospho-D-1'-ribulosylformimino)-5-amino-1-(5''-phospho-D-ribosyl)-4-imidazolecarboxamide (R04640, EC 5.3.1.16). Catalysed by phosphoribosylformimino-5-aminoimidazole carboxamide ribotide isomerase: T2812B_08850.
(5) N-(5'-Phospho-D-1'-ribulosylformimino)-5-amino-1-(5''-phospho-D-ribosyl)-4-imidazolecarboxamide => D-erythro-1-(Imidazol-4-yl)glycerol 3-phosphate. N-(5'-Phospho-D-1'-ribulosylformimino)-5-amino-1-(5''-phospho-D-ribosyl)-4-imidazolecarboxamide + L-Glutamine <=> D-erythro-1-(Imidazol-4-yl)glycerol 3-phosphate + 1-(5'-Phosphoribosyl)-5-amino-4-imidazolecarboxamide + L-Glutamate (R04558, EC 4.3.2.10). Catalysed by imidazole glycerol-phosphate synthase subunit HisF: T2812B_08855; imidazole glycerol-phosphate synthase subunit HisH: hisH (T2812B_08845).
(6) D-erythro-1-(Imidazol-4-yl)glycerol 3-phosphate => 3-(Imidazol-4-yl)-2-oxopropyl phosphate. D-erythro-1-(Imidazol-4-yl)glycerol 3-phosphate <=> 3-(Imidazol-4-yl)-2-oxopropyl phosphate + H2O (R03457, EC 4.2.1.19). Catalysed by imidazoleglycerol-phosphate dehydratase: T2812B_08840.
(7) 3-(Imidazol-4-yl)-2-oxopropyl phosphate => L-Histidinol phosphate. L-Histidinol phosphate + 2-Oxoglutarate <=> 3-(Imidazol-4-yl)-2-oxopropyl phosphate + L-Glutamate (R03243, EC 2.6.1.9). Catalysed by histidinol-phosphate aminotransferase: T2812B_08835.
(8) L-Histidinol phosphate => L-Histidinol. L-Histidinol phosphate + H2O <=> L-Histidinol + Orthophosphate (R03013, EC 3.1.3.15). Catalysed by histidinol-phosphatase (PHP family): T2812B_00630.
(9) L-Histidinol => L-Histidinal. L-Histidinol + NAD+ <=> L-Histidinal + NADH + H+ (R03012, EC 1.1.1.23). Catalysed by histidinol dehydrogenase: hisD (T2812B_08830).
(10) L-Histidinal => L-Histidine. L-Histidinal + H2O + NAD+ <=> L-Histidine + NADH + H+ (R01163, EC 1.1.1.23). Catalysed by histidinol dehydrogenase: hisD.

[Tryptophan biosynthesis, chorismate => tryptophan (module M00023, complete in this genome)]
(1) Chorismate => Anthranilate. Chorismate + Ammonia <=> Anthranilate + Pyruvate + H2O (R00985, EC 4.1.3.27). Catalysed by anthranilate synthase component I: T2812B_04090; anthranilate synthase/phosphoribosyltransferase: T2812B_04095. Alternatively: Chorismate + L-Glutamine <=> Anthranilate + Pyruvate + L-Glutamate (R00986, EC 4.1.3.27). Catalysed by anthranilate synthase component I: T2812B_04090; anthranilate synthase/phosphoribosyltransferase: T2812B_04095.
(2) Anthranilate => N-(5-Phospho-D-ribosyl)anthranilate. N-(5-Phospho-D-ribosyl)anthranilate + Diphosphate <=> Anthranilate + 5-Phospho-alpha-D-ribose 1-diphosphate (R01073, EC 2.4.2.18). Catalysed by anthranilate synthase/phosphoribosyltransferase: T2812B_04095.
(3) N-(5-Phospho-D-ribosyl)anthranilate <=> 1-(2-Carboxyphenylamino)-1-deoxy-D-ribulose 5-phosphate (R03509, EC 5.3.1.24). Catalysed by phosphoribosylanthranilate isomerase: T2812B_04105.
(4) 1-(2-Carboxyphenylamino)-1-deoxy-D-ribulose 5-phosphate => Indoleglycerol phosphate. 1-(2-Carboxyphenylamino)-1-deoxy-D-ribulose 5-phosphate <=> Indoleglycerol phosphate + CO2 + H2O (R03508, EC 4.1.1.48). Catalysed by indole-3-glycerol phosphate synthase: T2812B_04100.
(5) Indoleglycerol phosphate => L-Tryptophan. L-Serine + Indoleglycerol phosphate <=> L-Tryptophan + D-Glyceraldehyde 3-phosphate + H2O (R02722, EC 4.2.1.20). Catalysed by tryptophan synthase alpha chain: trpA (T2812B_04115); tryptophan synthase beta chain: T2812B_04110; tryptophan synthase beta chain: T2812B_01985.

[Glycolysis, core module involving three-carbon compounds (module M00002, complete in this genome)]
(1) Glycerone phosphate <=> D-Glyceraldehyde 3-phosphate. D-Glyceraldehyde 3-phosphate <=> Glycerone phosphate (R01015, EC 5.3.1.1). Catalysed by triosephosphate isomerase (TIM): T2812B_01215.
(2) D-Glyceraldehyde 3-phosphate <=> 3-Phospho-D-glyceroyl phosphate. D-Glyceraldehyde 3-phosphate + Orthophosphate + NAD+ <=> 3-Phospho-D-glyceroyl phosphate + NADH + H+ (R01061, EC 1.2.1.12). Catalysed by glyceraldehyde 3-phosphate dehydrogenase (phosphorylating): T2812B_01220.
(3) 3-Phospho-D-glyceroyl phosphate <=> 3-Phospho-D-glycerate. ATP + 3-Phospho-D-glycerate <=> ADP + 3-Phospho-D-glyceroyl phosphate (R01512, EC 2.7.2.3). Catalysed by phosphoglycerate kinase: T2812B_01215.
(4) 3-Phospho-D-glycerate <=> 2-Phospho-D-glycerate. 2-Phospho-D-glycerate <=> 3-Phospho-D-glycerate (R01518, EC 5.4.2.12). Catalysed by 2,3-bisphosphoglycerate-independent phosphoglycerate mutase: T2812B_05300.
(5) 2-Phospho-D-glycerate <=> Phosphoenolpyruvate. 2-Phospho-D-glycerate <=> Phosphoenolpyruvate + H2O (R00658, EC 4.2.1.11). Catalysed by enolase 1/2/3: eno (T2812B_00255).
(6) Phosphoenolpyruvate => Pyruvate. ATP + Pyruvate <=> ADP + Phosphoenolpyruvate (R00200, EC 2.7.1.40). Catalysed by pyruvate kinase: T2812B_03760.

[Threonine biosynthesis, aspartate => homoserine => threonine (module M00018, complete in this genome)]
(1) L-Aspartate => 4-Phospho-L-aspartate. ATP + L-Aspartate <=> ADP + 4-Phospho-L-aspartate (R00480, EC 2.7.2.4). Catalysed by aspartate kinase: T2812B_06590; bifunctional aspartokinase / homoserine dehydrogenase 1: T2812B_01945.
(2) 4-Phospho-L-aspartate => L-Aspartate 4-semialdehyde. L-Aspartate 4-semialdehyde + Orthophosphate + NADP+ <=> 4-Phospho-L-aspartate + NADPH + H+ (R02291, EC 1.2.1.11). Catalysed by aspartate-semialdehyde dehydrogenase: T2812B_06565.
(3) L-Aspartate 4-semialdehyde => L-Homoserine. L-Homoserine + NAD+ <=> L-Aspartate 4-semialdehyde + NADH + H+ (R01773, EC 1.1.1.3). Catalysed by bifunctional aspartokinase / homoserine dehydrogenase 1: T2812B_01945. Alternatively: L-Homoserine + NADP+ <=> L-Aspartate 4-semialdehyde + NADPH + H+ (R01775, EC 1.1.1.3). Catalysed by bifunctional aspartokinase / homoserine dehydrogenase 1: T2812B_01945.
(4) L-Homoserine => O-Phospho-L-homoserine. ATP + L-Homoserine <=> ADP + O-Phospho-L-homoserine (R01771, EC 2.7.1.39). Catalysed by homoserine kinase: T2812B_01955.
(5) O-Phospho-L-homoserine => L-Threonine. O-Phospho-L-homoserine + H2O <=> L-Threonine + Orthophosphate (R01466, EC 4.2.3.1). Catalysed by threonine synthase: T2812B_01950.

[Ornithine biosynthesis, glutamate => ornithine (module M00028, complete in this genome)]
(1) L-Glutamate => N-Acetyl-L-glutamate. Acetyl-CoA + L-Glutamate <=> CoA + N-Acetyl-L-glutamate (R00259, EC 2.3.1.1). Catalysed by glutamate N-acetyltransferase / amino-acid N-acetyltransferase: argJ (T2812B_05260).
(2) N-Acetyl-L-glutamate => N-Acetyl-L-glutamate 5-phosphate. ATP + N-Acetyl-L-glutamate <=> ADP + N-Acetyl-L-glutamate 5-phosphate (R02649, EC 2.7.2.8). Catalysed by acetylglutamate kinase: T2812B_05255.
(3) N-Acetyl-L-glutamate 5-phosphate => N-Acetyl-L-glutamate 5-semialdehyde. N-Acetyl-L-glutamate 5-semialdehyde + Orthophosphate + NADP+ <=> N-Acetyl-L-glutamate 5-phosphate + NADPH + H+ (R03443, EC 1.2.1.38). Catalysed by N-acetyl-gamma-glutamyl-phosphate reductase: argC (T2812B_05265).
(4) N-Acetyl-L-glutamate 5-semialdehyde => N-Acetylornithine. N-Acetylornithine + 2-Oxoglutarate <=> N-Acetyl-L-glutamate 5-semialdehyde + L-Glutamate (R02283, EC 2.6.1.11). Catalysed by acetylornithine/N-succinyldiaminopimelate aminotransferase: T2812B_05250.
(5) N-Acetylornithine => L-Ornithine. N-Acetylornithine + L-Glutamate <=> L-Ornithine + N-Acetyl-L-glutamate (R02282, EC 2.3.1.35). Catalysed by glutamate N-acetyltransferase / amino-acid N-acetyltransferase: argJ.

[Pentose phosphate pathway, non-oxidative phase, fructose-6P => ribose-5P (module M00007, complete in this genome)]
(1) D-Fructose 6-phosphate + D-Glyceraldehyde 3-phosphate <=> D-Erythrose 4-phosphate + D-Xylulose 5-phosphate (R01067, EC 2.2.1.1). Catalysed by transketolase: T2812B_05360, T2812B_09125, T2812B_09130.
(2) D-Erythrose 4-phosphate + D-Fructose 6-phosphate <=> Sedoheptulose 7-phosphate + D-Glyceraldehyde 3-phosphate. Sedoheptulose 7-phosphate + D-Glyceraldehyde 3-phosphate <=> D-Erythrose 4-phosphate + D-Fructose 6-phosphate (R08575, EC 2.2.1.2). Catalysed by transaldolase: T2812B_03255.
(3) Sedoheptulose 7-phosphate + D-Glyceraldehyde 3-phosphate <=> D-Ribose 5-phosphate + D-Xylulose 5-phosphate (R01641, EC 2.2.1.1). Catalysed by transketolase: T2812B_05360, T2812B_09125, T2812B_09130.
(4) D-Xylulose 5-phosphate <=> D-Ribulose 5-phosphate. D-Ribulose 5-phosphate <=> D-Xylulose 5-phosphate (R01529, EC 5.1.3.1). Catalysed by ribulose-phosphate 3-epimerase: T2812B_05560.
(5) D-Ribulose 5-phosphate <=> D-Ribose 5-phosphate. D-Ribose 5-phosphate <=> D-Ribulose 5-phosphate (R01056, EC 5.3.1.6). Catalysed by ribose 5-phosphate isomerase B: T2812B_08590.

[Proline biosynthesis, glutamate => proline (module M00015, complete in this genome)]
(1) L-Glutamate => L-Glutamyl 5-phosphate. ATP + L-Glutamate <=> ADP + L-Glutamyl 5-phosphate (R00239, EC 2.7.2.11). Catalysed by glutamate 5-kinase: T2812B_03290.
(2) L-Glutamyl 5-phosphate => L-Glutamate 5-semialdehyde. L-Glutamate 5-semialdehyde + Orthophosphate + NADP+ <=> L-Glutamyl 5-phosphate + NADPH + H+ (R03313, EC 1.2.1.41). Catalysed by glutamate-5-semialdehyde dehydrogenase: proA (T2812B_03295).
(3) L-Glutamate 5-semialdehyde => (S)-1-Pyrroline-5-carboxylate. L-Glutamate 5-semialdehyde <=> (S)-1-Pyrroline-5-carboxylate + H2O (R03314). Non-enzymatic.
(4) (S)-1-Pyrroline-5-carboxylate => L-Proline. L-Proline + NADP+ <=> (S)-1-Pyrroline-5-carboxylate + NADPH + H+ (R01251, EC 1.5.1.2). Catalysed by pyrroline-5-carboxylate reductase: T2812B_01780.

[Arginine biosynthesis, ornithine => arginine (module M00844, complete in this genome)]
(1) Carbamoyl phosphate + L-Ornithine => L-Citrulline. Carbamoyl phosphate + L-Ornithine <=> Orthophosphate + L-Citrulline (R01398, EC 2.1.3.3). Catalysed by ornithine carbamoyltransferase: T2812B_08500.
(2) L-Citrulline + L-Aspartate => N-(L-Arginino)succinate. ATP + L-Citrulline + L-Aspartate <=> AMP + Diphosphate + N-(L-Arginino)succinate (R01954, EC 6.3.4.5). Catalysed by argininosuccinate synthase: T2812B_05275.
(3) N-(L-Arginino)succinate => L-Arginine + Fumarate. N-(L-Arginino)succinate <=> Fumarate + L-Arginine (R01086, EC 4.3.2.1). Catalysed by argininosuccinate lyase: T2812B_05270.

[Cysteine biosynthesis, serine => cysteine (module M00021, complete in this genome)]
(1) L-Serine => O-Acetyl-L-serine. L-Serine + Acetyl-CoA <=> O-Acetyl-L-serine + CoA (R00586, EC 2.3.1.30). Catalysed by serine O-acetyltransferase: T2812B_01330.
(2) O-Acetyl-L-serine + Hydrogen sulfide => L-Cysteine. O-Acetyl-L-serine + Hydrogen sulfide <=> L-Cysteine + Acetate (R00897, EC 2.5.1.47). Catalysed by cysteine synthase: T2812B_01335.

[Lysine biosynthesis, acetyl-DAP pathway, aspartate => lysine (module M00525, partly present)]
(1) L-Aspartate => 4-Phospho-L-aspartate. Reaction R00480 (T2812B_06590, T2812B_01945), as in step 1 of module M00018.
(2) 4-Phospho-L-aspartate => L-Aspartate 4-semialdehyde. Reaction R02291 (T2812B_06565), as in step 2 of module M00018.
(3) L-Aspartate 4-semialdehyde => (2S,4S)-4-Hydroxy-2,3,4,5-tetrahydrodipicolinate. L-Aspartate 4-semialdehyde + Pyruvate <=> (2S,4S)-4-Hydroxy-2,3,4,5-tetrahydrodipicolinate + H2O (R10147, EC 4.3.3.7). Catalysed by 4-hydroxy-tetrahydrodipicolinate synthase: T2812B_06575.
(4) (2S,4S)-4-Hydroxy-2,3,4,5-tetrahydrodipicolinate => 2,3,4,5-Tetrahydrodipicolinate. 2,3,4,5-Tetrahydrodipicolinate + NAD+ + H2O <=> (2S,4S)-4-Hydroxy-2,3,4,5-tetrahydrodipicolinate + NADH + H+ (R04198, EC 1.17.1.8). Catalysed by 4-hydroxy-tetrahydrodipicolinate reductase: T2812B_06580. Alternatively: 2,3,4,5-Tetrahydrodipicolinate + NADP+ + H2O <=> (2S,4S)-4-Hydroxy-2,3,4,5-tetrahydrodipicolinate + NADPH + H+ (R04199, EC 1.17.1.8). Catalysed by 4-hydroxy-tetrahydrodipicolinate reductase: T2812B_06580.
(5) 2,3,4,5-Tetrahydrodipicolinate => N-Acetyl-L-2-amino-6-oxopimelate. 2,3,4,5-Tetrahydrodipicolinate + Acetyl-CoA + H2O <=> N-Acetyl-L-2-amino-6-oxopimelate + CoA (R04364, EC 2.3.1.89). Catalysed by tetrahydrodipicolinate N-acetyltransferase: T2812B_06585.
(6) N-Acetyl-L-2-amino-6-oxopimelate => N6-Acetyl-LL-2,6-diaminoheptanedioate. Reaction R04467. No gene is listed for this step.
(7) N6-Acetyl-LL-2,6-diaminoheptanedioate => LL-2,6-Diaminoheptanedioate. N6-Acetyl-LL-2,6-diaminoheptanedioate + H2O <=> Acetate + LL-2,6-Diaminoheptanedioate (R02733, EC 3.5.1.47). Catalysed by N-acetyldiaminopimelate deacetylase: T2812B_06600.
(8) LL-2,6-Diaminoheptanedioate <=> meso-2,6-Diaminoheptanedioate (R02735, EC 5.1.1.7). Catalysed by diaminopimelate epimerase: T2812B_06570.
(9) meso-2,6-Diaminoheptanedioate => L-Lysine. meso-2,6-Diaminoheptanedioate <=> L-Lysine + CO2 (R00451, EC 4.1.1.20). Catalysed by diaminopimelate decarboxylase: T2812B_06595.

[Lysine biosynthesis, succinyl-DAP pathway, aspartate => lysine (module M00016, partly present)]
(1) L-Aspartate => 4-Phospho-L-aspartate. Reaction R00480 (T2812B_06590, T2812B_01945), as in step 1 of module M00018.
(2) 4-Phospho-L-aspartate => L-Aspartate 4-semialdehyde. Reaction R02291 (T2812B_06565), as in step 2 of module M00018.
(3) L-Aspartate 4-semialdehyde => (2S,4S)-4-Hydroxy-2,3,4,5-tetrahydrodipicolinate. Reaction R10147 (T2812B_06575), as in step 3 of module M00525.
(4) (2S,4S)-4-Hydroxy-2,3,4,5-tetrahydrodipicolinate => 2,3,4,5-Tetrahydrodipicolinate. Reaction R04198 (T2812B_06580), as in step 4 of module M00525. Alternatively: Reaction R04199 (T2812B_06580), as in step 4 of module M00525.
(5) 2,3,4,5-Tetrahydrodipicolinate => N-Succinyl-2-L-amino-6-oxoheptanedioate. Reaction R04365. No gene is listed for this step.
(6) N-Succinyl-2-L-amino-6-oxoheptanedioate => N-Succinyl-LL-2,6-diaminoheptanedioate. N-Succinyl-LL-2,6-diaminoheptanedioate + 2-Oxoglutarate <=> N-Succinyl-2-L-amino-6-oxoheptanedioate + L-Glutamate (R04475, EC 2.6.1.17). Catalysed by acetylornithine/N-succinyldiaminopimelate aminotransferase: T2812B_05250.
(7) N-Succinyl-LL-2,6-diaminoheptanedioate => LL-2,6-Diaminoheptanedioate. N-Succinyl-LL-2,6-diaminoheptanedioate + H2O <=> Succinate + LL-2,6-Diaminoheptanedioate (R02734, EC 3.5.1.18). Catalysed by succinyl-diaminopimelate desuccinylase: T2812B_05815.
(8) LL-2,6-Diaminoheptanedioate => meso-2,6-Diaminoheptanedioate. Reaction R02735 (T2812B_06570), as in step 8 of module M00525.
(9) meso-2,6-Diaminoheptanedioate => L-Lysine. Reaction R00451 (T2812B_06595), as in step 9 of module M00525.

[Methionine biosynthesis, aspartate => homoserine => methionine (module M00017, partly present)]
(1) L-Aspartate => 4-Phospho-L-aspartate. Reaction R00480 (T2812B_06590, T2812B_01945), as in step 1 of module M00018.
(2) 4-Phospho-L-aspartate => L-Aspartate 4-semialdehyde. Reaction R02291 (T2812B_06565), as in step 2 of module M00018.
(3) L-Aspartate 4-semialdehyde => L-Homoserine. Reaction R01773 (T2812B_01945), as in step 3 of module M00018. Alternatively: Reaction R01775 (T2812B_01945), as in step 3 of module M00018.
(4) L-Homoserine => O-Succinyl-L-homoserine. Succinyl-CoA + L-Homoserine <=> CoA + O-Succinyl-L-homoserine (R01777, EC 2.3.1.46). Catalysed by homoserine O-succinyltransferase/O-acetyltransferase: T2812B_00235.
(5) O-Succinyl-L-homoserine => L-Cystathionine. Reaction R03260. No gene is listed for this step.
(6) From the product of step 3: L-Homoserine => O-Phospho-L-homoserine. Reaction R01771 (T2812B_01955), as in step 4 of module M00018.
(7) O-Phospho-L-homoserine => L-Cystathionine. Reaction R13363. No gene is listed for this step.
(8) L-Cystathionine => L-Homocysteine. Reaction R01286. No gene is listed for this step.
(9) L-Homocysteine => L-Methionine. 5-Methyltetrahydrofolate + L-Homocysteine <=> Tetrahydrofolate + L-Methionine (R00946, EC 2.1.1.13). Catalysed by 5-methyltetrahydrofolate--homocysteine methyltransferase: T2812B_03460. Alternatively: 5-Methyltetrahydropteroyltri-L-glutamate + L-Homocysteine <=> Tetrahydropteroyltri-L-glutamate + L-Methionine (R04405, EC 2.1.1.14). Catalysed by 5-methyltetrahydropteroyltriglutamate--homocysteine methyltransferase: T2812B_07630.

[Shikimate pathway, phosphoenolpyruvate + erythrose-4P => chorismate (module M00022, partly present)]
(1) Phosphoenolpyruvate + D-Erythrose 4-phosphate => 2-Dehydro-3-deoxy-D-arabino-heptonate 7-phosphate. Phosphoenolpyruvate + D-Erythrose 4-phosphate + H2O <=> 2-Dehydro-3-deoxy-D-arabino-heptonate 7-phosphate + Orthophosphate (R01826, EC 2.5.1.54). Catalysed by 3-deoxy-7-phosphoheptulonate synthase: T2812B_03015.
(2) 2-Dehydro-3-deoxy-D-arabino-heptonate 7-phosphate => 3-Dehydroquinate. 2-Dehydro-3-deoxy-D-arabino-heptonate 7-phosphate <=> 3-Dehydroquinate + Orthophosphate (R03083, EC 4.2.3.4). Catalysed by shikimate kinase / 3-dehydroquinate synthase: T2812B_02990.
(3) 3-Dehydroquinate => 3-Dehydroshikimate. 3-Dehydroquinate <=> 3-Dehydroshikimate + H2O (R03084, EC 4.2.1.10). Catalysed by 3-dehydroquinate dehydratase II: T2812B_02985.
(4) 3-Dehydroshikimate => Shikimate. Reaction R02413. No gene is listed for this step.
(5) Shikimate => Shikimate 3-phosphate. ATP + Shikimate <=> ADP + Shikimate 3-phosphate (R02412, EC 2.7.1.71). Catalysed by shikimate kinase / 3-dehydroquinate synthase: T2812B_02990.
(6) Shikimate 3-phosphate => 5-O-(1-Carboxyvinyl)-3-phosphoshikimate. Phosphoenolpyruvate + Shikimate 3-phosphate <=> Orthophosphate + 5-O-(1-Carboxyvinyl)-3-phosphoshikimate (R03460, EC 2.5.1.19). Catalysed by 3-phosphoshikimate 1-carboxyvinyltransferase: T2812B_03005.
(7) 5-O-(1-Carboxyvinyl)-3-phosphoshikimate => Chorismate. 5-O-(1-Carboxyvinyl)-3-phosphoshikimate <=> Chorismate + Orthophosphate (R01714, EC 4.2.3.5). Catalysed by chorismate synthase: T2812B_02995.

[Tyrosine biosynthesis, chorismate => HPP => tyrosine (module M00025, partly present)]
(1) Chorismate <=> Prephenate (R01715, EC 5.4.99.5). Catalysed by chorismate mutase / prephenate dehydratase: T2812B_04030.
(2) Prephenate => 3-(4-Hydroxyphenyl)pyruvate. Prephenate + NAD+ <=> 3-(4-Hydroxyphenyl)pyruvate + CO2 + NADH + H+ (R01728, EC 1.3.1.12). Catalysed by prephenate dehydrogenase: T2812B_03010.
(3) 3-(4-Hydroxyphenyl)pyruvate => L-Tyrosine. L-Tyrosine + 2-Oxoglutarate <=> 3-(4-Hydroxyphenyl)pyruvate + L-Glutamate (R00734, EC 2.6.1.1, 2.6.1.9). Catalysed by aspartate aminotransferase: T2812B_05665, T2812B_07765; histidinol-phosphate aminotransferase: T2812B_08835.

[Isoleucine biosynthesis, pyruvate => 2-oxobutanoate (module M00535, partly present)]
(1) Pyruvate => (R)-2-Methylmalate. Reaction R07399. No gene is listed for this step.
(2) (R)-2-Methylmalate => 2-Methylmaleate. (R)-2-Methylmalate <=> 2-Methylmaleate + H2O (R03896, EC 4.2.1.35). Catalysed by 3-isopropylmalate/(R)-2-methylmalate dehydratase large subunit: T2812B_01910, T2812B_03305; 3-isopropylmalate/(R)-2-methylmalate dehydratase small subunit: leuD (T2812B_01905), leuD (T2812B_03300).
(3) 2-Methylmaleate => D-erythro-3-Methylmalate. 2-Methylmaleate + H2O <=> D-erythro-3-Methylmalate (R03898, EC 4.2.1.35). Catalysed by 3-isopropylmalate/(R)-2-methylmalate dehydratase large subunit: T2812B_01910, T2812B_03305; 3-isopropylmalate/(R)-2-methylmalate dehydratase small subunit: leuD.
(4) D-erythro-3-Methylmalate => 2-Oxobutanoate. 2-Oxobutanoate + CO2 + NADH + H+ <=> D-erythro-3-Methylmalate + NAD+ (R00994, EC 1.1.1.85). Catalysed by 3-isopropylmalate dehydrogenase: T2812B_01900.

[Serine biosynthesis, glycerate-3P => serine (module M00020, partly present)]
(1) 3-Phospho-D-glycerate <=> 3-Phosphonooxypyruvate. 3-Phospho-D-glycerate + NAD+ <=> 3-Phosphonooxypyruvate + NADH + H+ (R01513, EC 1.1.1.95). Catalysed by D-3-phosphoglycerate dehydrogenase / 2-oxoglutarate reductase: T2812B_03090.
(2) 3-Phosphonooxypyruvate <=> O-Phospho-L-serine. Reaction R04173. No gene is listed for this step.
(3) O-Phospho-L-serine => L-Serine. O-Phospho-L-serine + H2O <=> L-Serine + Orthophosphate (R00582, EC 3.1.3.3). Catalysed by phosphoserine phosphatase: T2812B_07270.

[Formaldehyde assimilation, ribulose monophosphate pathway (module M00345, partly present)]
(1) D-Ribulose 5-phosphate + Formaldehyde <=> D-arabino-Hex-3-ulose 6-phosphate. Reaction R05338. No gene is listed for this step.
(2) D-arabino-Hex-3-ulose 6-phosphate <=> D-Fructose 6-phosphate. Reaction R05339. No gene is listed for this step.
(3) D-Fructose 6-phosphate <=> D-Fructose 1,6-bisphosphate. ATP + D-Fructose 6-phosphate <=> ADP + D-Fructose 1,6-bisphosphate (R00756, EC 2.7.1.11). Catalysed by 6-phosphofructokinase 1: T2812B_03755; ATP-dependent phosphofructokinase / diphosphate-dependent phosphofructokinase: T2812B_03315.
(4) D-Fructose 1,6-bisphosphate <=> D-Glyceraldehyde 3-phosphate. D-Fructose 1,6-bisphosphate <=> Glycerone phosphate + D-Glyceraldehyde 3-phosphate (R01068, EC 4.1.2.13). Catalysed by fructose-bisphosphate aldolase, class II: T2812B_03435; fructose-bisphosphate aldolase, class I: T2812B_03200.

[Citrate cycle, first carbon oxidation, oxaloacetate => 2-oxoglutarate (module M00010, partly present)]
(1) Oxaloacetate + Acetyl-CoA => Citrate. Citrate + CoA <=> Acetyl-CoA + H2O + Oxaloacetate (R00351, EC 2.3.3.1). Catalysed by citrate synthase: T2812B_03310.
(2) Citrate => Isocitrate. Reaction R01325 then R01900 or R01324. No gene is listed for this step.
(3) Isocitrate => 2-Oxoglutarate. Isocitrate + NADP+ <=> Oxalosuccinate + NADPH + H+ (R01899, EC 1.1.1.42). Catalysed by isocitrate dehydrogenase: T2812B_08260. Then: Oxalosuccinate <=> 2-Oxoglutarate + CO2 (R00268, EC 1.1.1.42). Catalysed by isocitrate dehydrogenase: T2812B_08260. Alternatively: Isocitrate + NADP+ <=> 2-Oxoglutarate + CO2 + NADPH + H+ (R00267, EC 1.1.1.42). Catalysed by isocitrate dehydrogenase: T2812B_08260.

[Further reactions]
  L-Threonine => 2-Oxobutanoate. L-Threonine <=> 2-Oxobutanoate + Ammonia (R00996, EC 4.3.1.19). Catalysed by threonine dehydratase: T2812B_02945.
  L-Methionine => S-Adenosyl-L-methionine. Orthophosphate + Diphosphate + S-Adenosyl-L-methionine <=> ATP + L-Methionine + H2O (R00177, EC 2.5.1.6). Catalysed by S-adenosylmethionine synthetase: T2812B_05855.
  S-Adenosyl-L-homocysteine => S-Ribosyl-L-homocysteine. S-Adenosyl-L-homocysteine + H2O <=> S-Ribosyl-L-homocysteine + Adenine (R00194, EC 3.2.2.9). Catalysed by adenosylhomocysteine nucleosidase: T2812B_08350.
  Prephenate => Phenylpyruvate. Prephenate <=> Phenylpyruvate + H2O + CO2 (R01373, EC 4.2.1.51). Catalysed by chorismate mutase / prephenate dehydratase: T2812B_04030.
  Phenylpyruvate => L-Phenylalanine. L-Phenylalanine + 2-Oxoglutarate <=> Phenylpyruvate + L-Glutamate (R00694, EC 2.6.1.1, 2.6.1.9). Catalysed by aspartate aminotransferase: T2812B_05665, T2812B_07765; histidinol-phosphate aminotransferase: T2812B_08835.
  L-Arogenate => L-Phenylalanine. L-Arogenate <=> L-Phenylalanine + H2O + CO2 (R00691, EC 4.2.1.51). Catalysed by chorismate mutase / prephenate dehydratase: T2812B_04030.
  D-Ribose 5-phosphate => 5-Phospho-alpha-D-ribose 1-diphosphate. ATP + D-Ribose 5-phosphate <=> AMP + 5-Phospho-alpha-D-ribose 1-diphosphate (R01049, EC 2.7.6.1). Catalysed by ribose-phosphate pyrophosphokinase: T2812B_06480.
  3-Methyl-2-oxobutanoic acid => alpha-Isopropylmalate. alpha-Isopropylmalate + CoA <=> Acetyl-CoA + 3-Methyl-2-oxobutanoic acid + H2O (R01213, EC 2.3.3.13). Catalysed by 2-isopropylmalate synthase: T2812B_01915, T2812B_01920.
  alpha-Isopropylmalate => (2R,3S)-3-Isopropylmalate. (2R,3S)-3-Isopropylmalate <=> alpha-Isopropylmalate (R10170, EC 4.2.1.33). Catalysed by 3-isopropylmalate/(R)-2-methylmalate dehydratase large subunit: T2812B_01910, T2812B_03305; 3-isopropylmalate/(R)-2-methylmalate dehydratase small subunit: leuD.
  (2R,3S)-3-Isopropylmalate => 4-Methyl-2-oxopentanoate. (2R,3S)-3-Isopropylmalate + NAD+ <=> 4-Methyl-2-oxopentanoate + CO2 + NADH + H+ (R10052, EC 1.1.1.85). Catalysed by 3-isopropylmalate dehydrogenase: T2812B_01900.
  L-Aspartate <=> Oxaloacetate. L-Aspartate + 2-Oxoglutarate <=> Oxaloacetate + L-Glutamate (R00355, EC 2.6.1.1). Catalysed by aspartate aminotransferase: T2812B_05665, T2812B_07765.
  L-Glutamate => L-Glutamine. ATP + L-Glutamate + Ammonia <=> ADP + Orthophosphate + L-Glutamine (R00253, EC 6.3.1.2). Catalysed by glutamine synthetase: T2812B_09205.
  L-Glutamine => L-Glutamate. 2 L-Glutamate + NADP+ <=> L-Glutamine + 2-Oxoglutarate + NADPH + H+ (R00114, EC 1.4.1.13). Catalysed by glutamate synthase (NADPH) small chain: T2812B_06540, T2812B_07945.
  L-Threonine <=> Glycine. L-Threonine <=> Glycine + Acetaldehyde (R00751, EC 4.1.2.48). Catalysed by threonine aldolase: T2812B_05415.
  Glycine <=> L-Serine. 5,10-Methylenetetrahydrofolate + Glycine + H2O <=> Tetrahydrofolate + L-Serine (R00945, EC 2.1.2.1). Catalysed by glycine hydroxymethyltransferase: glyA (T2812B_01055).
  L-Serine => Pyruvate. L-Serine <=> Pyruvate + Ammonia (R00220, EC 4.3.1.19). Catalysed by threonine dehydratase: T2812B_02945.
  (S)-1-Pyrroline-5-carboxylate => L-Proline. L-Proline + NAD+ <=> (S)-1-Pyrroline-5-carboxylate + NADH + H+ (R01248, EC 1.5.1.2). Catalysed by pyrroline-5-carboxylate reductase: T2812B_01780.
  O-Phospho-L-serine => L-Cysteine. O-Phospho-L-serine + Hydrogen sulfide <=> L-Cysteine + Orthophosphate (R07274, EC 2.5.1.47). Catalysed by cysteine synthase: T2812B_01335.
  L-Histidinol => L-Histidine. L-Histidinol + 2 NAD+ + H2O <=> L-Histidine + 2 NADH + 2 H+ (R01158, EC 1.1.1.23). Catalysed by histidinol dehydrogenase: hisD.
  L-Leucine <=> 4-Methyl-2-oxopentanoate. L-Leucine + 2-Oxoglutarate <=> 4-Methyl-2-oxopentanoate + L-Glutamate (R01090, EC 2.6.1.42). Catalysed by branched-chain amino acid aminotransferase: T2812B_00485.

[Modules complete in this genome]
  Valine/isoleucine biosynthesis, pyruvate => valine / 2-oxobutanoate => isoleucine (M00019)
  Cysteine biosynthesis, serine => cysteine (M00021)
  Tryptophan biosynthesis, chorismate => tryptophan (M00023)
  Histidine biosynthesis, PRPP => histidine (M00026)
  Ornithine biosynthesis, glutamate => ornithine (M00028)
  Glycolysis, core module involving three-carbon compounds (M00002)
  PRPP biosynthesis, ribose-5P => PRPP (M00005)
  Pentose phosphate pathway, non-oxidative phase, fructose-6P => ribose-5P (M00007)
  Proline biosynthesis, glutamate => proline (M00015)
  Threonine biosynthesis, aspartate => homoserine => threonine (M00018)
  Isoleucine biosynthesis, threonine => 2-oxobutanoate => isoleucine (M00570)
  Leucine biosynthesis, 2-oxoisovalerate => 2-oxoisocaproate (M00432)
  Arginine biosynthesis, ornithine => arginine (M00844)
